Propanoate metabolism - Mycoplasmoides genitalium M2288
KEGG pathway mgu00640
Organism: Mycoplasmoides genitalium M2288 (Prokaryotes > Bacteria > Mycoplasmatota > Mycoplasmoides)
The steps and any description are KEGG's general ones. This genome's genes are matched to them by orthology.
Class: Metabolism > Carbohydrate metabolism

Reactions:
  Propanoyl phosphate <=> Propanoyl-CoA. Propanoyl-CoA + Orthophosphate <=> Propanoyl phosphate + CoA (R00921, EC 2.3.1.8). Catalysed by phosphate acetyltransferase: eutD (CM5_01770).
  Enzyme N6-(dihydrolipoyl)lysine => Enzyme N6-(lipoyl)lysine. Enzyme N6-(dihydrolipoyl)lysine + NAD+ <=> Enzyme N6-(lipoyl)lysine + NADH + H+ (R07618, EC 1.8.1.4). Catalysed by dihydrolipoyl dehydrogenase: CM5_01595.
  Propanoate <=> Propanoyl phosphate. ATP + Propanoate <=> ADP + Propanoyl phosphate (R01353, EC 2.7.2.1). Catalysed by acetate kinase: CM5_02115.
  2-Hydroxybutanoic acid <=> 2-Oxobutanoate. 2-Hydroxybutanoic acid + NAD+ <=> 2-Oxobutanoate + NADH + H+ (R01000, EC 1.1.1.27). Catalysed by L-lactate dehydrogenase: CM5_02655.
